Cysteine Metabolism in an organism or community that the file does not name
Subsystem of 4E07 (sirno/niche_expansion_data), a genome-scale metabolic model of an organism or community that the file does not name. It holds 11 reactions and 22 genes.
The model file names no subsystems; reactions are grouped by the subsystem or pathway that their identifiers have in BiGG, VMH, KEGG or MetaCyc, so a group may be only a fragment of its pathway.

- Cys-Gly + H2O => L-Cysteine + Glycine in the cytosol. Alanyl aminopeptidase (cys-gly) (EC 3.4.13.18), encoded by SEED_fig_1060_8_peg_1376 or SEED_fig_1060_8_peg_3895 or SEED_fig_1060_8_peg_4599.
- O-Acetyl-L-serine + Reduced thioredoxin + Thiosulfate <=> Acetate + L-Cysteine + H+ + Sulfite + Oxidized thioredoxin in the cytosol. Cysteine synthase  Thiosulfate (EC 2.5.1.47, 2.5.1.49, 4.2.99.8), encoded by SEED_fig_1060_8_peg_70.
- L-Cysteine + H2O => Hydrogen sulfide + Ammonium + Pyruvate in the cytosol. Cysteine Desulfhydrase (EC 4.4.1.8), encoded by SEED_fig_1060_8_peg_230 or SEED_fig_1060_8_peg_3842 or SEED_fig_1060_8_peg_710.
- O-Acetyl-L-serine + Hydrogen sulfide => Acetate + L-Cysteine + H+ in the cytosol. Cysteine synthase (EC 2.5.1.65), encoded by SEED_fig_1060_8_peg_2042 or SEED_fig_1060_8_peg_3825 or SEED_fig_1060_8_peg_70.
- O-Acetyl-L-serine + Hydrogen sulfide => Acetate + L-Cysteine in the cytosol. Cysteine synthase (EC 2.5.1.47, 2.5.1.65), encoded by SEED_fig_1060_8_peg_70.
- ATP + GTP + H2O + Sulfate => Adenosine 5'-phosphosulfate + GDP + Phosphate + Diphosphate in the cytosol. Sulfate adenyltransferase (EC 2.7.7.4), encoded by SEED_fig_1060_8_peg_1118 or SEED_fig_1060_8_peg_1656 or SEED_fig_1060_8_peg_2020 or SEED_fig_1060_8_peg_2642 or SEED_fig_1060_8_peg_2643 or (SEED_fig_1060_8_peg_1118 and SEED_fig_1060_8_peg_2642) or (SEED_fig_1060_8_peg_2642 and SEED_fig_1060_8_peg_2643).
- Adenosine 5'-phosphosulfate + ATP => ADP + H+ + 3'-Phosphoadenylyl sulfate in the cytosol. Adenylyl-sulfate kinase (EC 2.7.1.25), encoded by SEED_fig_1060_8_peg_2643 or SEED_fig_1060_8_peg_3098.
- 3'-Phosphoadenylyl sulfate + Reduced thioredoxin => 2 H+ + Adenosine 3',5'-bisphosphate + Sulfite + Oxidized thioredoxin in the cytosol. Phosphoadenylyl-sulfate reductase (thioredoxin) (EC 1.8.4.8), encoded by SEED_fig_1060_8_peg_256 or SEED_fig_1060_8_peg_4126 or SEED_fig_1060_8_peg_4697.
- H2O + Adenosine 3',5'-bisphosphate => AMP + Phosphate in the cytosol. 3',5'-bisphosphate nucleotidase (EC 3.1.3.7), encoded by SEED_fig_1060_8_peg_3468 or SEED_fig_1060_8_peg_4068.
- Acetyl-CoA + L-Serine <=> O-Acetyl-L-serine + Coenzyme A in the cytosol. Serine O-acetyltransferase (EC 2.3.1.30), encoded by SEED_fig_1060_8_peg_4525.
- O-Acetyl-L-serine + Thiosulfate => Acetate + S-Sulfo-L-cysteine in the cytosol. O-acetyl-L-serine sulfhydrylase (EC 2.5.1.47), encoded by SEED_fig_1060_8_peg_1896 or SEED_fig_1060_8_peg_70.